Model Exported from COBRA Toolbox (emilpaulitz/PCM): Phosphonate and phosphinate metabolism
Organism: an organism or community that the file does not name
4 reactions and 3 genes.

1. 1-carboxyvinyl carboxyphosphonate phosphorylmutase (decarboxylating)
   1-Carboxyvinyl carboxyphosphonate -> 3-(Hydrohydroxyphosphoryl)pyruvate + CO2, carbon dioxide  (chloroplast)
   Genes: ATTul_0_1G29870
   Note: Evidence and GPR from Uniprot or BRENDA

2. 1-carboxyvinyl carboxyphosphonate phosphorylmutase (decarboxylating)
   1-Carboxyvinyl carboxyphosphonate -> 3-(Hydrohydroxyphosphoryl)pyruvate + CO2, carbon dioxide  (chloroplast)
   Genes: ATTul_0_1G69390
   Note: Evidence and GPR from Uniprot or BRENDA

3. 5-phospho-alpha-D-ribose 1,2-cyclic phosphate 2-phosphohydrolase (alpha-D-ribose 1,5-bisphosphate-forming)
   H2O, water + alpha-D-Ribose 1,2-cyclic phosphate 5-phosphate -> D-Ribose 1,5-bisphosphate  (chloroplast)
   Note: Evidence and GPR from Uniprot or BRENDA

4. 2-phosphinomethylmalate hydro-lyase [3-phosphinomethylmalate-forming];
   2-Phosphinomethylmalate -> 3-Phosphinomethylmalate  (chloroplast)
   Genes: ATTul_0_2G13810
   Note: Evidence and GPR from Uniprot or BRENDA